blankName (SysBioChalmers/Yarrowia_Multifactor): Nitrogen metabolism
Organism: Yarrowia lipolytica CLIB122
5 reactions.

- H2O + CO2 => bicarbonate + H+_p+1 in the mitochondrion. bicarbonate formation, no gene assigned.
- bicarbonate [mitochondrion] + H+_p+1 [mitochondrion] + 0.826397 prot_standard [cytoplasm] => H2O [mitochondrion] + CO2 [mitochondrion]. bicarbonate formation (reversible), no gene assigned.
- H2O + CO2 => H+_p+1 + bicarbonate in the cytoplasm. bicarbonate formation, no gene assigned.
- H+_p+1 + bicarbonate + 0.826397 prot_standard => H2O + CO2 in the cytoplasm. bicarbonate formation (reversible), no gene assigned.
- CO2 + H2O => bicarbonate + H+_p+1 in the extracellular. bicarbonate formation, no gene assigned. Closed in the default model.